One subsystem of iCTH665 (maranasgroup/iCTH669), a genome-scale metabolic model of an organism or community that the file does not name: 5 reactions and 12 genes.
The model file names no subsystems; reactions are grouped by the subsystem or pathway that their identifiers have in BiGG, VMH, KEGG or MetaCyc, so a group may be only a fragment of its pathway.

- L Alanine c -> D Alanine c in the cytosol. Alanine racemase (EC 5.1.1.1), encoded by GenBank_alanine_racemase_Clo1313_0288 or GenBank_alanine_racemase_domain_protein_Clo1313_1429.
- asptrnaasn_c + ATP_c + L Glutamine c + H2O_c -> ADP_c + Asn tRNAAsn c + L Glutamate c + H plus c + Phosphate_c in the cytosol. Aspartyl-tRNA(Asn) amidotransferase (EC 6.3.5.6), encoded by GenBank_glutamyl__tRNAGln_amidotransferase,_C_subunit_Clo1313_1181 or GenBank_glutamyl__tRNAGln_amidotransferase,_A_subunit_Clo1313_1182 or GenBank_glutamyl__tRNAGln_amidotransferase,_A_subunit_Clo1313_2305 or GenBank_glutamyl__tRNAGln_amidotransferase,_B_subunit_Clo1313_1183 or GenBank_glutamyl__tRNAGln_amidotransferase,_B_subunit_Clo1313_2304 or GenBank_glutamyl__tRNAGln_amidotransferase,_C_subunit_Clo1313_2306.
- L Glutamate c + Oxaloacetate_c -> 2 Oxoglutarate c + L Aspartate c in the cytosol. Aspartate transaminase (EC 2.6.1.1), encoded by GenBank_aminotransferase_class_I_and_II_Clo1313_1467 or GenBank_aminotransferase_class_I_and_II_Clo1313_1657.
- L Aspartate c + ATP_c + NH3_c -> AMP_c + L Asparagine c + H plus c + PPi_c in the cytosol. Asparagine synthetase (EC 6.3.1.1, 6.3.5.4), encoded by GenBank_aspartate/ammonia_ligase_Clo1313_2163 or GenBank_asparagine_synthase_glutamine__hydrolyzing_Clo1313_1681.
- L Aspartate c + ATP_c + L Glutamine c + H2O_c -> AMP_c + L Asparagine c + L Glutamate c + H plus c + PPi_c in the cytosol. Asparagine synthase (glutamine-hydrolysing) (EC 6.3.5.4), encoded by GenBank_asparagine_synthase_glutamine__hydrolyzing_Clo1313_1681 or GenBank_aspartate/ammonia_ligase_Clo1313_2163.

Subsystem: Alanine and Aspartate Metabolism